Limonene and pinene degradation in Enterococcus faecalis R712
Subsystem of 699186.6 (emmamglass/Bacterial_Pathogens_GENRE_Database), a genome-scale metabolic model of Enterococcus faecalis R712. It holds 10 reactions and 7 genes.
The model file names no subsystems; reactions are grouped by the subsystem or pathway that their identifiers have in BiGG, VMH, KEGG or MetaCyc, so a group may be only a fragment of its pathway.
The model names genes by KEGG entries, such as rli:RLO149_c005640. These are probably homologs, not this organism's own genes.

1. limonene,NADPH:oxygen oxidoreductase (rxn16230_c), EC 1.14.13.107
   (+)-Limonene + NADPH + O2 + H+ => Limonene oxide + H2O + NADP  (cytosol)
   Genes: rli:RLO149_c005640

2. (S)-limonene,NADH:oxygen oxidoreductase (rxn16222_c), EC 1.14.13.107
   Limonene + NADH + O2 + H+ => (4S)-Limonene-1,2-epoxide + H2O + NAD  (cytosol)
   Genes: rli:RLO149_c005640

3. Limonene 1,2-Monooxygenase (rxn04264_c), EC 1.14.13.107
   NADH + O2 + H+ + (+)-Limonene => H2O + NAD + Limonene oxide  (cytosol)
   Genes: rli:RLO149_c005640

4. (S)-limonene,NADPH:oxygen oxidoreductase (rxn16226_c), EC 1.14.13.107
   NADPH + O2 + H+ + Limonene => H2O + NADP + (4S)-Limonene-1,2-epoxide  (cytosol)
   Genes: rli:RLO149_c005640

5. 4-isopropenyl-7-methyloxepan-2-one lactonohydrolase (rxn14136_c), EC 3.1.1.83
   (4S,7R)-4-Isopropenyl-7-methyl-2-oxo-oxepanone + H2O => (3S)-6-Hydroxy-3-isopropenyl-heptanoate + H+  (cytosol)
   Genes: bfi:CIY_00430 or lmoi:VV02_08280 or amyc:CU254_15790 or lmoi:VV02_16325

6. Monoterpene Epsilon-Lactone Hydrolase (rxn04259_c), EC 3.1.1.83
   (3S,6S)-6-Isopropenyl-3-methyl-2-oxo-oxepanone => (5S)-6-Hydroxy-5-isopropenyl-2-methylhexanoate  (cytosol)
   Genes: bfi:CIY_00430 or lmoi:VV02_08280 or amyc:CU254_15790 or lmoi:VV02_16325

7. Monoterpene Epsilon-Lactone Hydrolase (rxn04256_c), EC 3.1.1.83
   (4R,7R)-4-Isopropenyl-7-methyl-2-oxo-oxepanone => (3R)-6-Hydroxy-3-isopropenyl-heptanoate  (cytosol)
   Genes: bfi:CIY_00430 or lmoi:VV02_08280 or amyc:CU254_15790 or lmoi:VV02_16325

8. Isopropenylmethyloxepan-2-One Lactonohydrolase (rxn04257_c), EC 3.1.1.83
   (3S,6R)-6-Isopropenyl-3-methyl-2-oxo-oxepanone => (5R)-6-Hydroxy-5-isopropenyl-2-methylhexanoate  (cytosol)
   Genes: bfi:CIY_00430 or lmoi:VV02_08280 or amyc:CU254_15790 or lmoi:VV02_16325

9. Perillyl-alcohol:NAD+ oxidoreductase (rxn02772_c), EC 1.1.1.144
   Perillyl alcohol + NAD <=> Perillaldehyde + NADH + H+  (cytosol)
   Genes: ag:AAC25032

10. Aldehyde:NAD+ oxidoreductase (rxn04234_c), EC 1.2.1.3
   Perillaldehyde + H2O + NAD <=> Perillic acid + NADH + 2 H+  (cytosol)
   Genes: efi:OG1RF_10198

Genes: rli:RLO149_c005640, bfi:CIY_00430, lmoi:VV02_08280, amyc:CU254_15790, lmoi:VV02_16325, efi:OG1RF_10198, ag:AAC25032